MetaCyc:serotonin and melatonin biosynthesis II in an organism or community that the file does not name
Subsystem of Model Exported from COBRA Toolbox (emilpaulitz/PCM), a genome-scale metabolic model of an organism or community that the file does not name. It holds 8 reactions and 2 genes.

reaction | equation | compartment | EC | gene rule | PMID
transport of tryptophan | L-Tryptophan [chloroplast] => L-Tryptophan [cytosol] + Melatonin biosynthesis ex-/import constraint [chloroplast] | several | - | - | -
transport of 5-methoxytryptamine | 5-Methoxytryptamine [cytosol] + Melatonin biosynthesis ex-/import constraint [chloroplast] => 5-Methoxytryptamine [chloroplast] | several | - | - | -
SNAT reaction producing melatonin | [FA0705] CoA 2:0 [Acetyl coenzyme A] + 5-Methoxytryptamine + 0.607485 prot_Q7X9V3 => Melatonin + CoA | chloroplast | - | At1g32070 | -
transport of melatonin | Melatonin [chloroplast] => Melatonin [cytosol] + Melatonin precursor export pseudo metabolite [chloroplast] | several | - | - | -
transport of serotonin | Serotonin [cytosol] + Melatonin biosynthesis ex-/import constraint [chloroplast] => Serotonin [chloroplast] | several | - | - | -
acetyl-CoA:aralkylamine N-acetyltransferase | [FA0705] CoA 2:0 [Acetyl coenzyme A] + Serotonin + 0.234352 prot_Q9C666 => N-Acetylserotonin + CoA | chloroplast | 2.3.1.87 | At1g26220 | -
transport of N-Acetylserotonin | N-Acetylserotonin [chloroplast] => N-Acetylserotonin [cytosol] + Melatonin precursor export pseudo metabolite [chloroplast] | several | - | - | -
acetyl-CoA:aralkylamine N-acetyltransferase | [FA0705] CoA 2:0 [Acetyl coenzyme A] + Serotonin + 0.307261 prot_Q7X9V3 => N-Acetylserotonin + CoA | chloroplast | 2.3.1.87 | At1g32070 | -